GCA_900447045.1 (dienerlab/2026_strain_course): pyruvate decarboxylation to acetyl CoA
Organism: an organism or community that the file does not name
8 reactions and 2 genes.

- H+ + Pyruvate + TPP -> CO2 + 2-Hydroxyethyl-ThPP in the cytosol. pyruvate:thiamin diphosphate acetaldehydetransferase (decarboxylating) (EC 2.2.1.6), encoded by UAWH01000014_1_114. KEGG R00014; MetaNetX MNXR102428.
- Pyruvate + NAD + CoA -> CO2 + NADH + Acetyl-CoA in the cytosol. pyruvate:NAD+ 2-oxidoreductase (CoA-acetylating) (EC 1.2.1.104), encoded by UAWH01000014_1_114 or UAWH01000014_1_933. KEGG R00209; MetaNetX MNXR102425.
- NAD + Glycine + Tetrahydrofolate -> CO2 + NH3 + NADH + 5-10-Methylenetetrahydrofolate in the cytosol. glycine synthase (EC 1.8.1.4), encoded by UAWH01000014_1_933. KEGG R01221; MetaNetX MNXR100330.
- NAD + Dihydrolipoamide <-> H+ + NADH + Lipoamide in the cytosol. Dihydrolipoamide:NAD+ oxidoreductase (EC 1.8.1.4), encoded by UAWH01000014_1_933. KEGG R01698; MetaNetX MNXR100066.
- H+ + NAD + CoA + 2-Oxoadipate -> CO2 + NADH + Glutaryl-CoA in the cytosol. 2-oxoadipate dehydrogenase complex (EC 1.8.1.4), encoded by UAWH01000014_1_933. KEGG R01933; MetaNetX MNXR94818.
- NAD + Dihydrolipolprotein <-> H+ + NADH + Lipoylprotein in the cytosol. dihydrolipoylprotein:NAD+ oxidoreductase (EC 1.8.1.4), encoded by UAWH01000014_1_933. KEGG R03815; MetaNetX MNXR100069.
- NAD + 2-Oxoglutarate + CoA -> CO2 + NADH + Succinyl-CoA in the cytosol. 2-Oxoglutarate dehydrogenase complex (EC 1.8.1.4), encoded by UAWH01000014_1_933. KEGG R08549; MetaNetX MNXR95655.
- NAD + Dihydrolipoamide-E <-> H+ + NADH + Enzyme N6-(lipoyl)lysine in the cytosol. enzyme N6-(dihydrolipoyl)lysine:NAD+ oxidoreductase (EC 1.8.1.4), encoded by UAWH01000014_1_933.